One subsystem of 2702.423 (emmamglass/bacterialvaginosis_interactions), a genome-scale metabolic model of Gardnerella vaginalis: 4 reactions and 5 genes.
The model file names no subsystems; reactions are grouped by the subsystem or pathway that their identifiers have in BiGG, VMH, KEGG or MetaCyc, so a group may be only a fragment of its pathway.
The model names genes by KEGG entries, such as lrs:PX52LOC_03356. These are probably homologs, not this organism's own genes.

reaction | equation | compartment | EC | gene rule | PMID
R06099 | LacCer + H2O ⇌ alpha-D-Galactose + Glucocerebroside | cytosol | 3.2.1.23 | lrs:PX52LOC_03356 or alus:STSP2_02529 or gvg:HMPREF0421_20100 | -
Sulfatide sulfohydrolase | Sulfatide + H2O ⇌ Cerebroside + Sulfate + H+ | cytosol | 3.1.6.1, 3.1.6.8 | vir:X953_15095 | -
Acylneuraminyl hydrolase | 5-acetamido-3,5-dideoxy-D-glycero-beta-D-galacto-non-2-ulopyranosonate + Cerebroside ⇌ GM4 + H2O | cytosol | 3.2.1.18 | gvg:HMPREF0421_20186 | -
3-oxosphinganine synthetase | L-Serine + H+ + Palmitoyl-CoA ⇌ 3-Dehydrosphinganine + CoA + CO2 | cytosol | 2.3.1.50 | - | -

Genes: lrs:PX52LOC_03356, alus:STSP2_02529, gvg:HMPREF0421_20100, vir:X953_15095, gvg:HMPREF0421_20186

Subsystem: Sphingolipid metabolism